ABC transporters - Bradyrhizobium sp. I71
KEGG pathway brai02010
Organism: Bradyrhizobium sp. I71 (Prokaryotes > Bacteria > Alphaproteobacteria > Bradyrhizobium)
Projected from a reference pathway through KEGG orthologs, so not all of it need apply to this organism.
Only part of this genome's gene assignments is listed here.
Class: Environmental Information Processing > Membrane transport

The ATP-binding cassette (ABC) transporters form one of the largest known protein families, and are widespread in bacteria, archaea, and eukaryotes. They couple ATP hydrolysis to active transport of a wide variety of substrates such as ions, sugars, lipids, sterols, peptides, proteins, and drugs. The structure of a prokaryotic ABC transporter usually consists of three components; typically two integral membrane proteins each having six transmembrane segments, two peripheral proteins that bind and hydrolyze ATP, and a periplasmic (or lipoprotein) substrate-binding protein. Many of the genes for the three components form operons as in fact observed in many bacterial and archaeal genomes. On the other hand, in a typical eukaryotic ABC transporter, the membrane spanning protein and the ATP-binding protein are fused, forming a multi-domain protein with the membrane-spanning domain (MSD) and the nucleotide-binding domain (NBD).

[Interactions and regulation (reference wiring, genes placed by orthology)]
* Key: -> activation, -| inhibition, => induced expression, =| repressed expression, --- binding, -+- dissociation, ..> indirect effect, -/- lost interaction, ... state change.
* Sulfate/Thiosulfate is linked to cysT (relation type not given)
* Orthophosphate is linked to the complex of pstA + pstC + pstS (relation type not given)
* Nitrate/Nitrite/Cyanate is linked to ntrB (relation type not given)
* Orthophosphoric monoester is linked to the complex of phnC + phnE + phnD (relation type not given)
* Alkanesulfonate is linked to FJV43_08900 [ssuA] (relation type not given)
* Molybdate is linked to FJV43_33875 [modA] (relation type not given)
* Lipopolysaccharide is linked to the complex of lptB + lptG + lptF (relation type not given)
* Heme is linked to the complex of ccmA + ccmB (relation type not given)
* Betaine/Choline/L-Proline is linked to FJV43_08920 [opuC] (relation type not given)
* L-Valine/L-Leucine/L-Isoleucine is linked to the complex of FJV43_08515 [livF]/FJV43_14710 [livF] + FJV43_07015 [livM]/FJV43_14770 [livM]/FJV43_30450 [livM] + FJV43_10750 [livH] + FJV43_08650 [livK] group (FJV43_08650 [livK], FJV43_12160 [livK], FJV43_21265 [livK], FJV43_22425 [livK], FJV43_24315 [livK], FJV43_25305 [livK], FJV43_29195 [livK], FJV43_30870 [livK], FJV43_32345 [livK]) (relation type not given)
* Urea is linked to the complex of urtE + FJV43_19955 [urtB] (relation type not given)
* Dipeptide/Heme/5-Aminolevulinate is linked to FJV43_08090 [dppC] (relation type not given)
* sn-Glycerol 3-phosphate is linked to ugpE/FJV43_33705 [ugpE] (relation type not given)

[Genes]
* FJV43_08515: ABC transporter ATP-binding protein [K01996]
* FJV43_14710: ABC transporter ATP-binding protein [K01996]
* FJV43_10750: ABC transporter permease [K01997]
* FJV43_07015: branched-chain amino acid ABC transporter permease [K01998]
* FJV43_14770: branched-chain amino acid ABC transporter permease [K01998]
* FJV43_30450: branched-chain amino acid ABC transporter permease [K01998]
* FJV43_08650: ABC transporter substrate-binding protein [K01999]
* FJV43_12160: substrate-binding protein [K01999]
* FJV43_21265: ABC transporter substrate-binding protein [K01999]
* FJV43_22425: ABC transporter substrate-binding protein [K01999]
* FJV43_24315: ABC transporter substrate-binding protein [K01999]
* FJV43_25305: ABC transporter substrate-binding protein [K01999]
* FJV43_29195: ABC transporter substrate-binding protein [K01999]
* FJV43_30870: ABC transporter substrate-binding protein [K01999]
* FJV43_32345: ABC transporter substrate-binding protein [K01999]
* FJV43_33875: substrate-binding domain-containing protein [K02020]
* pstC (FJV43_14620): phosphate transport system permease protein [K02037]
* pstA (FJV43_14615): phosphate transport system permease protein [K02038]
* pstS (FJV43_14625): phosphate transport system substrate-binding protein [K02040]
* phnC (FJV43_13765): phosphonate transport system ATP-binding protein [K02041; EC 7.3.2.2]
* phnE (FJV43_13750): phosphonate transport system permease protein [K02042]
* phnE (FJV43_13755): phosphonate transport system permease protein [K02042]
* phnD (FJV43_13760): phosphonate transport system substrate-binding protein [K02044]
* cysT (FJV43_12210): sulfate/thiosulfate transport system permease protein [K02046]
* ccmA (FJV43_17665): heme exporter protein A [K02193; EC 7.6.2.5]
* ccmB (FJV43_17660): heme exporter protein B [K02194]
* ccmD (FJV43_17650): heme exporter protein D [K02196]
* macB (FJV43_07650): macrolide transport system ATP-binding/permease protein [K05685; EC 7.6.2.-]
* ugpE (FJV43_16260): sn-glycerol-3-phosphate ABC transporter permease UgpE [K05815]
* FJV43_33705: carbohydrate ABC transporter permease [K05815]
* FJV43_08920: ABC transporter permease subunit [K05845]
* lptB (FJV43_16320): lipopolysaccharide export system ATP-binding protein [K06861; EC 7.5.2.5]
* lptF (FJV43_33515): lipopolysaccharide export system permease protein [K07091]
* ftsE (FJV43_21375): cell division transport system ATP-binding protein [K09812]
* FJV43_30980: type I secretion system permease/ATPase [K11004]
* FJV43_05575: ABC transporter ATP-binding protein [K11085; EC 7.5.2.6]
* lptG (FJV43_33510): lipopolysaccharide export system permease protein [K11720]
* FJV43_19955: branched-chain amino acid ABC transporter permease [K11960]
* urtE (FJV43_12365): urea ABC transporter ATP-binding subunit UrtE [K11963]
* FJV43_08090: ABC transporter permease [K12370]
* FJV43_08900: ABC transporter substrate-binding protein [K15553]
* ntrB (FJV43_04720): nitrate/nitrite transport system permease protein [K15577]
* ntrB (FJV43_27425): nitrate/nitrite transport system permease protein [K15577]
* FJV43_12215: sulfate ABC transporter substrate-binding protein [K23163]
